AGORA2 Escherichia coli KTE228: Glutamate metabolism
Organism: Escherichia coli KTE228
12 reactions and 24 genes.

1. D-Glutamate hydro-lyase (cyclizing) (GLUHL)
   D-Glutamate <-> 5-Oxo-D-proline + H2O  (cytosol)
   Genes: A17U_RS15650

2. glutamate racemase (GLUR), EC 5.1.1.3
   D-Glutamate <-> L-glutamate  (cytosol)
   Genes: 1181774.3.3251.peg

3. 4-aminobutyrate transaminase (ABTAr), EC 2.6.1.19
   4-Aminobutanoate + 2-Oxoglutarate <-> L-glutamate + Succinic semialdehyde  (cytosol)
   Genes: A17U_RS22095 or A17U_RS15415

4. L-Alanine Transaminase (ALATA_L), EC 2.6.1.2
   2-Oxoglutarate + L-alanine <-> L-glutamate + Pyruvate  (cytosol)
   Genes: 1181774.3.1361.peg

5. ATP:L-glutamate 1-phosphotransferase (G1PT)
   ATP + L-glutamate + H+ <-> ADP + L-Glutamyl 1-phosphate  (cytosol)
   Genes: A17U_RS13855 or WP_000111269.1

6. Glutamine Synthetase (GLNS), EC 6.3.1.2
   ATP + L-glutamate + Ammonium -> ADP + L-glutamine + H+ + phosphate  (cytosol)
   Genes: 1181774.3.3145_18.peg

7. glutaminase (GLUN), EC 1.4.1.13, 1.4.7.1, 3.5.1.2, 3.5.1.38, 4.3.3.6, 6.3.4.2, 6.3.5.2, 6.3.5.4, 6.3.5.5
   L-glutamine + H2O -> L-glutamate + Ammonium  (cytosol)
   Genes: 1181774.3.4242.peg or 1181774.3.546.peg

8. Glutamate Decarboxylase (GLUDC), EC 4.1.1.15
   L-glutamate + H+ -> 4-Aminobutanoate + CO2  (cytosol)
   Genes: (WP_000358933.1 or A17U_RS21425 or A17U_RS10635) or (WP_001295380.1 or WP_000978649.1)

9. L-Glutamate:NADP+ oxidoreductase (transaminating) (GLUOX), EC 1.4.1.13
   2 L-glutamate + NADP+ <-> 2-Oxoglutarate + L-glutamine + H+ + NADPH  (cytosol)
   Genes: (A17U_RS15590 or A17U_RS12195) and A17U_RS12200

10. glutamate synthase (NADH2) (GLUSx), EC 1.4.1.13
   2-Oxoglutarate + L-glutamine + H+ + NADH -> 2 L-glutamate + NAD+  (cytosol)
   Genes: 1181774.3.1513_2.peg or 1181774.3.1716_2.peg or 1181774.3.2043_2.peg or 1181774.3.2460_1.peg or 1181774.3.2461_2.peg

11. 1-pyrroline-5-carboxylate dehydrogenase (P5CD), EC 1.5.1.12
   1-Pyrroline-5-carboxylate + 2 H2O + NAD+ -> L-glutamate + H+ + NADH  (cytosol)
   Genes: A17U_RS00925

12. 1-pyrroline-5-carboxylate dehydrogenase (PUTA3), EC 1.5.1.12
   L-Glutamate 5-semialdehyde + H2O + NAD+ -> L-glutamate + 2 H+ + NADH  (cytosol)
   Genes: A17U_RS00925

Genes: A17U_RS22095, A17U_RS15415, 1181774.3.1361.peg, A17U_RS13855, WP_000111269.1, 1181774.3.3145_18.peg, WP_000358933.1, A17U_RS21425, A17U_RS10635, WP_001295380.1, WP_000978649.1, A17U_RS15650, 1181774.3.4242.peg, 1181774.3.546.peg, A17U_RS15590, A17U_RS12195, A17U_RS12200, 1181774.3.3251.peg, 1181774.3.1513_2.peg, 1181774.3.1716_2.peg, 1181774.3.2043_2.peg, 1181774.3.2460_1.peg, 1181774.3.2461_2.peg, A17U_RS00925